SRR9206254.asm1 (Gibbons-Lab/2021_microbiome_course_data): Glycerophospholipid metabolism
Organism: an organism or community that the file does not name
113 reactions and 29 genes.
The model file names no subsystems; reactions are grouped by the subsystem or pathway that their identifiers have in BiGG, VMH, KEGG or MetaCyc, so a group may be only a fragment of its pathway.

- 2-Acyl-sn-glycero-3-phosphoethanolamine (n-C12:0) + ATP + Dodecanoate (n-C12:0) -> AMP + Phosphatidylethanolamine (didodecanoyl, n-C12:0) + Diphosphate in the cytosol. 2-acyl-glycerophospho-ethanolamine acyltransferase (n-C12:0), encoded by k141_129_5 or k141_880_78 or k141_910_128.
- 2-Acyl-sn-glycero-3-phosphoethanolamine (n-C14:0) + ATP + Tetradecanoate (n-C14:0) -> AMP + Phosphatidylethanolamine (ditetradecanoyl, n-C14:0) + Diphosphate in the cytosol. 2-acyl-glycerophospho-ethanolamine acyltransferase (n-C14:0), encoded by k141_129_5 or k141_880_78 or k141_910_128.
- 2-Acyl-sn-glycero-3-phosphoethanolamine (n-C16:0) + ATP + Hexadecanoate (n-C16:0) -> AMP + Phosphatidylethanolamine (dihexadecanoyl, n-C16:0) + Diphosphate in the cytosol. 2-acyl-glycerophospho-ethanolamine acyltransferase (n-C16:0) (EC 2.3.1.40), encoded by k141_129_5 or k141_880_78 or k141_910_128.
- 2-Acyl-sn-glycero-3-phosphoethanolamine (n-C18:0) + ATP + Octadecanoate (n-C18:0) -> AMP + Phosphatidylethanolamine (dioctadecanoyl, n-C18:0) + Diphosphate in the cytosol. 2-acyl-glycerophospho-ethanolamine acyltransferase (n-C18:0) (EC 2.3.1.40), encoded by k141_129_5 or k141_880_78 or k141_910_128.
- 2-Acyl-sn-glycero-3-phosphoethanolamine (n-C18:1) + ATP + Octadecenoate (n-C18:1) -> AMP + Phosphatidylethanolamine (dioctadec-11-enoyl, n-C18:1) + Diphosphate in the cytosol. 2-acyl-glycerophospho-ethanolamine acyltransferase (n-C18:1), encoded by k141_129_5 or k141_880_78 or k141_910_128.
- 2-Acyl-sn-glycero-3-phosphoglycerol (n-C12:0) + ATP + Dodecanoate (n-C12:0) -> AMP + Phosphatidylglycerol (didodecanoyl, n-C12:0) + Diphosphate in the cytosol. 2-acyl-glycerophospho-glycerol acyltransferase (n-C12:0), encoded by k141_129_5 or k141_880_78 or k141_910_128.
- Dodecanoyl-ACP (n-C12:0ACP) + H+ + Phosphate -> Acyl carrier protein + Dodecanoly-phosphate (n-C12:0) in the cytosol. Acyl-(acyl carrier protein):phosphate acyltransferase (C12:0), encoded by k141_234_13 or (k141_234_13 and k141_391_6).
- Dodecanoly-phosphate (n-C12:0) + Glycerol 3-phosphate -> 1-dodecanoyl-sn-glycerol 3-phosphate + H+ + Phosphate in the cytosol. Acyl-phosphate:glycerol-3-phosphate acyltransferase (C12:0), encoded by k141_297_3.
- 1-dodecanoyl-sn-glycerol 3-phosphate + Dodecanoyl-ACP (n-C12:0ACP) -> Acyl carrier protein + 1,2-didodecanoyl-sn-glycerol 3-phosphate in the cytosol. 1-tetradecanoyl-sn-glycerol 3-phosphate O-acyltransferase (n-C12:0) (EC 2.3.1.51), encoded by k141_128_67.
- CTP + H+ + 1,2-didodecanoyl-sn-glycerol 3-phosphate -> CDP-1,2-didodecanoylglycerol + Diphosphate in the cytosol. CDP-diacylglycerol synthetase (n-C12:0) (EC 2.7.7.41), encoded by k141_551_5 or k141_675_25 or k141_918_4.
- CDP-1,2-didodecanoylglycerol + Glycerol 3-phosphate -> CMP + H+ + Phosphatidylglycerophosphate (didodecanoyl, n-C12:0) in the cytosol. Phosphatidylglycerol synthase (n-C12:0) (EC 2.7.8.5), encoded by k141_559_2 or k141_965_4.
- H2O + Phosphatidylglycerophosphate (didodecanoyl, n-C12:0) -> Phosphatidylglycerol (didodecanoyl, n-C12:0) + Phosphate in the cytosol. Phosphatidylglycerol phosphate phosphatase (n-C14:0) (EC 3.1.3.27), encoded by k141_714_108.
- CDP-1,2-didodecanoylglycerol + L-Serine -> CMP + H+ + Phosphatidylserine (didodecanoyl, n-C12:0) in the cytosol. Phosphatidylserine syntase (n-C12:0) (EC 2.7.8.8), encoded by k141_910_63.
- H+ + Phosphatidylserine (didodecanoyl, n-C12:0) -> CO2 + Phosphatidylethanolamine (didodecanoyl, n-C12:0) in the cytosol. Phosphatidylserine decarboxylase (n-C12:0) (EC 4.1.1.65), encoded by k141_910_64.
- H+ + Phosphate + Cis-tetradec-7-enoyl-[acyl-carrier protein] (n-C14:1) -> Acyl carrier protein + Tetradecanoyl-phosphate (n-C14:1) in the cytosol. Acyl-(acyl carrier protein):phosphate acyltransferase (C14:1), encoded by k141_234_13 or (k141_234_13 and k141_391_6).
- Glycerol 3-phosphate + Tetradecanoyl-phosphate (n-C14:1) -> 1-tetradec-7-enoyl-sn-glycerol 3-phosphate + H+ + Phosphate in the cytosol. Acyl-phosphate:glycerol-3-phosphate acyltransferase (C14:1), encoded by k141_297_3.
- 1-tetradec-7-enoyl-sn-glycerol 3-phosphate + Cis-tetradec-7-enoyl-[acyl-carrier protein] (n-C14:1) -> Acyl carrier protein + 1,2-ditetradec-7-enoyl-sn-glycerol 3-phosphate in the cytosol. 1-tetradec-7-enoyl-sn-glycerol 3-phosphate O-acyltransferase (n-C14:1) (EC 2.3.1.51), encoded by k141_128_67.
- CTP + H+ + 1,2-ditetradec-7-enoyl-sn-glycerol 3-phosphate -> CDP-1,2-ditetradec-7-enoylglycerol + Diphosphate in the cytosol. CDP-diacylglycerol synthetase (n-C14:1) (EC 2.7.7.41), encoded by k141_551_5 or k141_675_25 or k141_918_4.
- CDP-1,2-ditetradec-7-enoylglycerol + Glycerol 3-phosphate -> CMP + H+ + Phosphatidylglycerophosphate (ditetradec-7-enoyl, n-C14:1) in the cytosol. Phosphatidylglycerol synthase (n-C14:1), encoded by k141_559_2 or k141_965_4.
- H2O + Phosphatidylglycerophosphate (ditetradec-7-enoyl, n-C14:1) -> Phosphatidylglycerol (ditetradec-7-enoyl, n-C14:1) + Phosphate in the cytosol. Phosphatidylglycerol phosphate phosphatase (n-C14:1), encoded by k141_714_108.
- CDP-1,2-ditetradec-7-enoylglycerol + L-Serine -> CMP + H+ + Phosphatidylserine (ditetradec-7-enoyl, n-C14:1) in the cytosol. Phosphatidylserine syntase (n-C14:1), encoded by k141_910_63.
- H+ + Phosphatidylserine (ditetradec-7-enoyl, n-C14:1) -> CO2 + Phosphatidylethanolamine (ditetradec-7-enoyl, n-C14:1) in the cytosol. Phosphatidylserine decarboxylase (n-C14:1), encoded by k141_910_64.
- H+ + Cis-hexadec-9-enoyl-[acyl-carrier protein] (n-C16:1) + Phosphate -> Acyl carrier protein + Hexadecanoyl-phosphate (n-C16:1) in the cytosol. Acyl-(acyl carrier protein):phosphate acyltransferase (C16:1), encoded by k141_234_13 or (k141_234_13 and k141_391_6).
- Glycerol 3-phosphate + Hexadecanoyl-phosphate (n-C16:1) -> 1-hexadec-9-enoyl-sn-glycerol 3-phosphate + H+ + Phosphate in the cytosol. Acyl-phosphate:glycerol-3-phosphate acyltransferase (C16:1), encoded by k141_297_3.
- 1-hexadec-9-enoyl-sn-glycerol 3-phosphate + Cis-hexadec-9-enoyl-[acyl-carrier protein] (n-C16:1) -> Acyl carrier protein + 1,2-dihexadec-9-enoyl-sn-glycerol 3-phosphate in the cytosol. 1-hexadec-7-enoyl-sn-glycerol 3-phosphate O-acyltransferase (n-C16:1) (EC 2.3.1.51), encoded by k141_128_67.
- CTP + H+ + 1,2-dihexadec-9-enoyl-sn-glycerol 3-phosphate -> CDP-1,2-dihexadec-9-enoylglycerol + Diphosphate in the cytosol. CDP-diacylglycerol synthetase (n-C16:1) (EC 2.7.7.41), encoded by k141_551_5 or k141_675_25 or k141_918_4.
- CDP-1,2-dihexadec-9-enoylglycerol + Glycerol 3-phosphate -> CMP + H+ + Phosphatidylglycerophosphate (dihexadec-9-enoyl, n-C16:1) in the cytosol. Phosphatidylglycerol synthase (n-C16:1) (EC 2.7.8.5), encoded by k141_559_2 or k141_965_4.
- H2O + Phosphatidylglycerophosphate (dihexadec-9-enoyl, n-C16:1) -> Phosphatidylglycerol (dihexadec-9-enoyl, n-C16:1) + Phosphate in the cytosol. Phosphatidylglycerol phosphate phosphatase (n-C16:1) (EC 3.1.3.27), encoded by k141_714_108.
- CDP-1,2-dihexadec-9-enoylglycerol + L-Serine -> CMP + H+ + Phosphatidylserine (dihexadec-9-enoyl, n-C16:1) in the cytosol. Phosphatidylserine syntase (n-C16:1) (EC 2.7.8.8), encoded by k141_910_63.
- H+ + Phosphatidylserine (dihexadec-9-enoyl, n-C16:1) -> CO2 + Phosphatidylethanolamine (dihexadec-9enoyl, n-C16:1) in the cytosol. Phosphatidylserine decarboxylase (n-C16:1) (EC 4.1.1.65), encoded by k141_910_64.
- 1,2-Diacyl-sn-glycerol (didodecanoyl, n-C12:0) + ATP -> ADP + H+ + 1,2-didodecanoyl-sn-glycerol 3-phosphate in the cytosol. Diacylglycerol kinase (n-C12:0), encoded by k141_477_5.
- 1,2-Diacyl-sn-glycerol (ditetradecanoyl, n-C14:0) + ATP -> ADP + H+ + 1,2-ditetradecanoyl-sn-glycerol 3-phosphate in the cytosol. Diacylglycerol kinase (n-C14:0), encoded by k141_477_5.
- CTP + H+ + 1,2-ditetradecanoyl-sn-glycerol 3-phosphate -> CDP-1,2-ditetradecanoylglycerol + Diphosphate in the cytosol. CDP-diacylglycerol synthetase (n-C14:0) (EC 2.7.7.41), encoded by k141_551_5 or k141_675_25 or k141_918_4.
- CDP-1,2-ditetradecanoylglycerol + Glycerol 3-phosphate -> CMP + H+ + Phosphatidylglycerophosphate (ditetradecanoyl, n-C14:0) in the cytosol. Phosphatidylglycerol synthase (n-C14:0), encoded by k141_559_2 or k141_965_4.
- H2O + Phosphatidylglycerophosphate (ditetradecanoyl, n-C14:0) -> Phosphatidylglycerol (ditetradecanoyl, n-C14:0) + Phosphate in the cytosol. Phosphatidylglycerol phosphate phosphatase (n-C14:0), encoded by k141_714_108.
- 1,2-Diacyl-sn-glycerol (ditetradec-7-enoyl, n-C14:1) + ATP -> ADP + H+ + 1,2-ditetradec-7-enoyl-sn-glycerol 3-phosphate in the cytosol. Diacylglycerol kinase (n-C14:1), encoded by k141_477_5.
- 1,2-Diacyl-sn-glycerol (dihexadecanoyl, n-C16:0) + ATP -> ADP + H+ + 1,2-dihexadecanoyl-sn-glycerol 3-phosphate in the cytosol. Diacylglycerol kinase (n-C16:0) (EC 2.7.1.107), encoded by k141_477_5 or k141_962_1.
- CTP + H+ + 1,2-dihexadecanoyl-sn-glycerol 3-phosphate -> CDP-1,2-dihexadecanoylglycerol + Diphosphate in the cytosol. CDP-diacylglycerol synthetase (n-C16:0) (EC 2.7.7.41), encoded by k141_551_5 or k141_675_25 or k141_918_4.
- CDP-1,2-dihexadecanoylglycerol + Glycerol 3-phosphate -> CMP + H+ + Phosphatidylglycerophosphate (dihexadecanoyl, n-C16:0) in the cytosol. Phosphatidylglycerol synthase (n-C16:0) (EC 2.7.8.5), encoded by k141_559_2 or k141_965_4.
- H2O + Phosphatidylglycerophosphate (dihexadecanoyl, n-C16:0) -> Phosphatidylglycerol (dihexadecanoyl, n-C16:0) + Phosphate in the cytosol. Phosphatidylglycerol phosphate phosphatase (n-C16:0) (EC 3.1.3.27), encoded by k141_193_2 or k141_714_108 or k141_868_24.
- 2 Phosphatidylglycerol (dihexadecanoyl, n-C16:0) <-> Cardiolipin (tetrahexadecanoyl, n-C16:0) + Glycerol in the cytosol. Cardiolipin synthase (n-C16:0), encoded by k141_106_23 or k141_943_6.
- 1,2-Diacyl-sn-glycerol (dihexadec-9-enoyl, n-C16:1) + ATP -> ADP + H+ + 1,2-dihexadec-9-enoyl-sn-glycerol 3-phosphate in the cytosol. Diacylglycerol kinase (n-C16:1), encoded by k141_477_5.
- 1,2-Diacyl-sn-glycerol (dioctadecanoyl, n-C18:0) + ATP -> ADP + H+ + 1,2-dioctadecanoyl-sn-glycerol 3-phosphate in the cytosol. Diacylglycerol kinase (n-C18:0), encoded by k141_477_5.
- CTP + H+ + 1,2-dioctadecanoyl-sn-glycerol 3-phosphate -> CDP-1,2-dioctadecanoylglycerol + Diphosphate in the cytosol. CDP-diacylglycerol synthetase (n-C18:0) (EC 2.7.7.41), encoded by k141_551_5 or k141_675_25 or k141_918_4.
- CDP-1,2-dioctadecanoylglycerol + Glycerol 3-phosphate -> CMP + H+ + Phosphatidylglycerophosphate (dioctadecanoyl, n-C18:0) in the cytosol. Phosphatidylglycerol synthase (n-C18:0) (EC 2.7.8.5), encoded by k141_559_2 or k141_965_4.
- H2O + Phosphatidylglycerophosphate (dioctadecanoyl, n-C18:0) -> Phosphatidylglycerol (dioctadecanoyl, n-C18:0) + Phosphate in the cytosol. Phosphatidylglycerol phosphate phosphatase (n-C18:0) (EC 3.1.3.27), encoded by k141_714_108.
- 1,2-Diacyl-sn-glycerol (dioctadec-11-enoyl, n-C18:1) + ATP -> ADP + H+ + 1,2-dioctadec-11-enoyl-sn-glycerol 3-phosphate in the cytosol. Diacylglycerol kinase (n-C18:1), encoded by k141_477_5.
- CTP + H+ + 1,2-dioctadec-11-enoyl-sn-glycerol 3-phosphate -> CDP-1,2-dioctadec-11-enoylglycerol + Diphosphate in the cytosol. CDP-diacylglycerol synthetase (n-C18:1) (EC 2.7.7.41), encoded by k141_551_5 or k141_675_25 or k141_918_4.
- CDP-1,2-dioctadec-11-enoylglycerol + Glycerol 3-phosphate -> CMP + H+ + Phosphatidylglycerophosphate (dioctadec-11-enoyl, n-C18:1) in the cytosol. Phosphatidylglycerol synthase (n-C18:1) (EC 2.7.8.5), encoded by k141_559_2 or k141_965_4.
- H2O + Phosphatidylglycerophosphate (dioctadec-11-enoyl, n-C18:1) -> Phosphatidylglycerol (dioctadec-11-enoyl, n-C18:1) + Phosphate in the cytosol. Phosphatidylglycerol phosphate phosphatase (n-C18:1) (EC 3.1.3.27), encoded by k141_714_108.
- Sn-Glycero-3-phosphocholine + H2O -> Choline + Glycerol 3-phosphate + H+ in the cytosol. Glycerophosphodiester phosphodiesterase (Glycerophosphocholine) (EC 3.1.4.2, 3.1.4.46), encoded by k141_724_2 or k141_985_3.
- Dodecanoyl-ACP (n-C12:0ACP) + Glycerol 3-phosphate -> 1-dodecanoyl-sn-glycerol 3-phosphate + Acyl carrier protein in the cytosol. Glycerol-3-phosphate acyltransferase (C12:0) (EC 2.3.1.15), encoded by k141_234_13 or k141_391_6.
- Glycerol 3-phosphate + Cis-tetradec-7-enoyl-[acyl-carrier protein] (n-C14:1) -> 1-tetradec-7-enoyl-sn-glycerol 3-phosphate + Acyl carrier protein in the cytosol. Glycerol-3-phosphate acyltransferase (C14:1) (EC 2.3.1.15), encoded by k141_391_6.
- Glycerol 3-phosphate + Cis-hexadec-9-enoyl-[acyl-carrier protein] (n-C16:1) -> 1-hexadec-9-enoyl-sn-glycerol 3-phosphate + Acyl carrier protein in the cytosol. Glycerol-3-phosphate acyltransferase (C16:1) (EC 2.3.1.15), encoded by k141_234_13 or k141_297_3 or k141_391_6.
- Dihydroxyacetone phosphate + H+ + NADH <-> Glycerol 3-phosphate + NAD+ in the cytosol. Glycerol 3 phosphate dehydrogenase  NAD (EC 1.1.1.8, 1.1.1.94), encoded by k141_355_9 or k141_734_6.
- Glycerol 3-phosphate + Menaquinone 7 -> Dihydroxyacetone phosphate + Menaquinol 7 in the cytosol. Glycerol 3 phosphate dehydrogenase  menaquinone 7, encoded by k141_415_2.
- Glycerophosphoserine + H2O -> Glycerol 3-phosphate + H+ + L-Serine in the cytosol. Glycerophosphodiester phosphodiesterase (Glycerophosphoserine) (EC 3.1.4.46), encoded by k141_724_2 or k141_985_3.
- Glycerophosphoglycerol + H2O -> Glycerol 3-phosphate + Glycerol + H+ in the cytosol. Glycerophosphodiester phosphodiesterase (Glycerophosphoglycerol) (EC 3.1.4.46), encoded by k141_724_2 or k141_985_3.
- Sn-Glycero-3-phospho-1-inositol + H2O -> Glycerol 3-phosphate + H+ + Myo-Inositol in the cytosol. Glycerophosphodiester phosphodiesterase (Glycerophosphoinositol) (EC 3.1.4.44), encoded by k141_724_2 or k141_985_3.
- 2-tetradec-7-enoyl-sn-glycerol 3-phosphate + H2O -> Glycerol 3-phosphate + 2 H+ + Tetradecenoate (n-C14:1) in the cytosol. Lysophospholipase L2 (2-acylglycerophosphotidate, n-C14:1) (EC 3.1.1.5), no gene assigned.
- 2-Acyl-sn-glycero-3-phosphoethanolamine (n-C14:1) + ATP + Tetradecenoate (n-C14:1) -> AMP + Phosphatidylethanolamine (ditetradec-7-enoyl, n-C14:1) + Diphosphate in the cytosol. 2-acyl-glycerophospho-ethanolamine acyltransferase (n-C14:1), encoded by k141_129_5 or k141_880_78 or k141_910_128.
- 2-Acyl-sn-glycero-3-phosphoglycerol (n-C14:1) + ATP + Tetradecenoate (n-C14:1) -> AMP + Phosphatidylglycerol (ditetradec-7-enoyl, n-C14:1) + Diphosphate in the cytosol. 2-acyl-glycerophospho-glycerol acyltransferase (n-C14:1), encoded by k141_129_5 or k141_880_78 or k141_910_128.
- 2-hexadec-9-enoyl-sn-glycerol 3-phosphate + H2O -> Glycerol 3-phosphate + 2 H+ + Hexadecenoate (n-C16:1) in the cytosol. Lysophospholipase L2 (2-acylglycerophosphotidate, n-C16:1), no gene assigned.
- 2-Acyl-sn-glycero-3-phosphoethanolamine (n-C16:1) + ATP + Hexadecenoate (n-C16:1) -> AMP + Phosphatidylethanolamine (dihexadec-9enoyl, n-C16:1) + Diphosphate in the cytosol. 2-acyl-glycerophospho-ethanolamine acyltransferase (n-C16:1), encoded by k141_129_5 or k141_880_78 or k141_910_128.
- 2-Acyl-sn-glycero-3-phosphoglycerol (n-C16:1) + ATP + Hexadecenoate (n-C16:1) -> AMP + Phosphatidylglycerol (dihexadec-9-enoyl, n-C16:1) + Diphosphate in the cytosol. 2-acyl-glycerophospho-glycerol acyltransferase (n-C16:1), encoded by k141_129_5 or k141_880_78 or k141_910_128.
- 2-Acyl-sn-glycero-3-phosphoethanolamine (n-C14:1) + H2O -> Sn-Glycero-3-phosphoethanolamine + H+ + Tetradecenoate (n-C14:1) in the cytosol. Lysophospholipase L2 (2-acylglycerophosphoethanolamine, n-C14:1), no gene assigned.
- Sn-Glycero-3-phosphoethanolamine + H2O -> Ethanolamine + Glycerol 3-phosphate + H+ in the cytosol. Glycerophosphodiester phosphodiesterase (Glycerophosphoethanolamine) (EC 3.1.4.2, 3.1.4.46), encoded by k141_128_32 or k141_724_2 or k141_985_3.
- 2-Acyl-sn-glycero-3-phosphoethanolamine (n-C16:1) + H2O -> Sn-Glycero-3-phosphoethanolamine + H+ + Hexadecenoate (n-C16:1) in the cytosol. Lysophospholipase L2 (2-acylglycerophosphoethanolamine, n-C16:1), no gene assigned.
- H2O + Phosphatidylglycerophosphate (didodecanoyl, n-C12:0) -> Phosphatidylglycerol (didodecanoyl, n-C12:0) + Phosphate in the periplasm. Phosphatidylglycerol phosphate phosphatase (periplasm, n-C14:0) (EC 3.1.3.27), encoded by k141_714_108.
- 2 Phosphatidylglycerol (didodecanoyl, n-C12:0) <-> Cardiolipin (tetradodecanoyl, n-C12:0) + Glycerol in the periplasm. Cardiolipin synthase (periplasmic, n-C12:0), encoded by k141_106_23 or k141_320_70 or k141_457_1 or k141_943_6.
- Cardiolipin (tetradodecanoyl, n-C12:0) + H2O -> H+ + 1,2-didodecanoyl-sn-glycerol 3-phosphate + Phosphatidylglycerol (didodecanoyl, n-C12:0) in the periplasm. Cardiolipin hydrolase (periplasm, n-C12:0), no gene assigned.
- H2O + 1,2-didodecanoyl-sn-glycerol 3-phosphate -> 1,2-Diacyl-sn-glycerol (didodecanoyl, n-C12:0) + Phosphate in the periplasm. Phosphatidate phosphatase (periplasmic, n-C12:0), no gene assigned.
- H2O + Phosphatidylglycerol (didodecanoyl, n-C12:0) -> 2-Acyl-sn-glycero-3-phosphoglycerol (n-C12:0) + Dodecanoate (n-C12:0) + H+ in the periplasm. Phospholipase A1 (phosphatidylglycerol, n-C12:0) (periplasm), no gene assigned.
- H2O + Phosphatidylglycerol (didodecanoyl, n-C12:0) -> 1-Acyl-sn-glycero-3-phosphoglycerol (n-C12:0) + Dodecanoate (n-C12:0) + H+ in the periplasm. Phospholipase A2 (phosphatidylglycerol, n-C12:0) (periplasm), no gene assigned.
- 1-Acyl-sn-glycero-3-phosphoglycerol (n-C12:0) + H2O -> Dodecanoate (n-C12:0) + Glycerophosphoglycerol + H+ in the periplasm. Lysophospholipase L1 (2-acylglycerophosphoglycerol, n-C12:0) (periplasm), no gene assigned.
- 2 Phosphatidylglycerol (ditetradecanoyl, n-C14:0) <-> Cardiolipin (tetratetradecanoyl, n-C14:0) + Glycerol in the periplasm. Cardiolipin synthase (periplasmic, n-C14:0), encoded by k141_106_23 or k141_320_70 or k141_457_1 or k141_943_6.
- Cardiolipin (tetratetradecanoyl, n-C14:0) + H2O -> H+ + 1,2-ditetradecanoyl-sn-glycerol 3-phosphate + Phosphatidylglycerol (ditetradecanoyl, n-C14:0) in the periplasm. Cardiolipin hydrolase (periplasm, n-C14:0), no gene assigned.
- H2O + 1,2-ditetradecanoyl-sn-glycerol 3-phosphate -> 1,2-Diacyl-sn-glycerol (ditetradecanoyl, n-C14:0) + Phosphate in the periplasm. Phosphatidate phosphatase (periplasmic, n-C14:0), no gene assigned.
- 2 Phosphatidylglycerol (ditetradec-7-enoyl, n-C14:1) <-> Cardiolipin (tetratetradec-7-enoyl, n-C14:1) + Glycerol in the periplasm. Cardiolipin synthase (periplasmic, n-C14:1), encoded by k141_106_23 or k141_320_70 or k141_457_1 or k141_943_6.
- Cardiolipin (tetratetradec-7-enoyl, n-C14:1) + H2O -> H+ + 1,2-ditetradec-7-enoyl-sn-glycerol 3-phosphate + Phosphatidylglycerol (ditetradec-7-enoyl, n-C14:1) in the periplasm. Cardiolipin hydrolase (periplasm, n-C14:1), no gene assigned.
- H2O + 1,2-ditetradec-7-enoyl-sn-glycerol 3-phosphate -> 1,2-Diacyl-sn-glycerol (ditetradec-7-enoyl, n-C14:1) + Phosphate in the periplasm. Phosphatidate phosphatase (periplasmic, n-C14:1), no gene assigned.
- H2O + 1,2-ditetradec-7-enoyl-sn-glycerol 3-phosphate -> 2-tetradec-7-enoyl-sn-glycerol 3-phosphate + Tetradecenoate (n-C14:1) in the periplasm. Phospholipase A1 (phosphatidate, n-C14:1) (periplasm) (EC 3.1.1.32), no gene assigned.
- H2O + Phosphatidylglycerol (ditetradec-7-enoyl, n-C14:1) -> 2-Acyl-sn-glycero-3-phosphoglycerol (n-C14:1) + H+ + Tetradecenoate (n-C14:1) in the periplasm. Phospholipase A1 (phosphatidylglycerol, n-C14:1) (periplasm), no gene assigned.
- 2 Phosphatidylglycerol (dihexadecanoyl, n-C16:0) <-> Cardiolipin (tetrahexadecanoyl, n-C16:0) + Glycerol in the periplasm. Cardiolipin synthase (periplasmic, n-C16:0), encoded by k141_106_23 or k141_320_70 or k141_457_1 or k141_943_6.
- Cardiolipin (tetrahexadecanoyl, n-C16:0) + H2O -> H+ + 1,2-dihexadecanoyl-sn-glycerol 3-phosphate + Phosphatidylglycerol (dihexadecanoyl, n-C16:0) in the periplasm. Cardiolipin hydrolase (periplasm, n-C16:0), no gene assigned.
- H2O + 1,2-dihexadecanoyl-sn-glycerol 3-phosphate -> 1,2-Diacyl-sn-glycerol (dihexadecanoyl, n-C16:0) + Phosphate in the periplasm. Phosphatidate phosphatase (periplasmic, n-C16:0) (EC 3.1.3.4), no gene assigned.
- 2 Phosphatidylglycerol (dihexadec-9-enoyl, n-C16:1) <-> Cardiolipin (tetrahexadec-9-enoyl, n-C16:1) + Glycerol in the periplasm. Cardiolipin synthase (periplasmic, n-C16:1), encoded by k141_106_23 or k141_320_70 or k141_457_1 or k141_943_6.
- Cardiolipin (tetrahexadec-9-enoyl, n-C16:1) + H2O -> H+ + 1,2-dihexadec-9-enoyl-sn-glycerol 3-phosphate + Phosphatidylglycerol (dihexadec-9-enoyl, n-C16:1) in the periplasm. Cardiolipin hydrolase (periplasm, n-C16:1), no gene assigned.
- H2O + 1,2-dihexadec-9-enoyl-sn-glycerol 3-phosphate -> 1,2-Diacyl-sn-glycerol (dihexadec-9-enoyl, n-C16:1) + Phosphate in the periplasm. Phosphatidate phosphatase (periplasmic, n-C16:1), no gene assigned.
- H2O + 1,2-dihexadec-9-enoyl-sn-glycerol 3-phosphate -> 2-hexadec-9-enoyl-sn-glycerol 3-phosphate + Hexadecenoate (n-C16:1) in the periplasm. Phospholipase A1 (phosphatidate, n-C16:1) (periplasm), no gene assigned.
- H2O + Phosphatidylglycerol (dihexadec-9-enoyl, n-C16:1) -> 2-Acyl-sn-glycero-3-phosphoglycerol (n-C16:1) + H+ + Hexadecenoate (n-C16:1) in the periplasm. Phospholipase A1 (phosphatidylglycerol, n-C16:1) (periplasm), no gene assigned.
- 2 Phosphatidylglycerol (dioctadecanoyl, n-C18:0) <-> Cardiolipin (tetraoctadecanoyl, n-C18:0) + Glycerol in the periplasm. Cardiolipin synthase (periplasmic, n-C18:0), encoded by k141_106_23 or k141_320_70 or k141_457_1 or k141_943_6.
- Cardiolipin (tetraoctadecanoyl, n-C18:0) + H2O -> H+ + 1,2-dioctadecanoyl-sn-glycerol 3-phosphate + Phosphatidylglycerol (dioctadecanoyl, n-C18:0) in the periplasm. Cardiolipin hydrolase (periplasm, n-C18:0), no gene assigned.
- H2O + 1,2-dioctadecanoyl-sn-glycerol 3-phosphate -> 1,2-Diacyl-sn-glycerol (dioctadecanoyl, n-C18:0) + Phosphate in the periplasm. Phosphatidate phosphatase (periplasmic, n-C18:0), no gene assigned.
- 2 Phosphatidylglycerol (dioctadec-11-enoyl, n-C18:1) <-> Cardiolipin (tetraoctadec-11-enoyl, n-C18:1) + Glycerol in the periplasm. Cardiolipin synthase (periplasmic, n-C18:1), encoded by k141_106_23 or k141_320_70 or k141_457_1 or k141_943_6.
- Cardiolipin (tetraoctadec-11-enoyl, n-C18:1) + H2O -> H+ + 1,2-dioctadec-11-enoyl-sn-glycerol 3-phosphate + Phosphatidylglycerol (dioctadec-11-enoyl, n-C18:1) in the periplasm. Cardiolipin hydrolase (periplasm, n-C18:1), no gene assigned.
- H2O + 1,2-dioctadec-11-enoyl-sn-glycerol 3-phosphate -> 1,2-Diacyl-sn-glycerol (dioctadec-11-enoyl, n-C18:1) + Phosphate in the periplasm. Phosphatidate phosphatase (periplasmic, n-C18:1), no gene assigned.
- H2O + Phosphatidylglycerophosphate (ditetradecanoyl, n-C14:0) -> Phosphatidylglycerol (ditetradecanoyl, n-C14:0) + Phosphate in the periplasm. Phosphatidylglycerol phosphate phosphatase (periplasm, n-C14:0), encoded by k141_714_108.
- H2O + Phosphatidylglycerophosphate (ditetradec-7-enoyl, n-C14:1) -> Phosphatidylglycerol (ditetradec-7-enoyl, n-C14:1) + Phosphate in the periplasm. Phosphatidylglycerol phosphate phosphatase (periplasm, n-C14:1), encoded by k141_714_108.
- H2O + Phosphatidylglycerophosphate (dihexadecanoyl, n-C16:0) -> Phosphatidylglycerol (dihexadecanoyl, n-C16:0) + Phosphate in the periplasm. Phosphatidylglycerol phosphate phosphatase (periplasm, n-C16:0) (EC 3.1.3.27), encoded by k141_714_108.
- H2O + Phosphatidylglycerophosphate (dihexadec-9-enoyl, n-C16:1) -> Phosphatidylglycerol (dihexadec-9-enoyl, n-C16:1) + Phosphate in the periplasm. Phosphatidylglycerol phosphate phosphatase (periplasm, n-C16:1) (EC 3.1.3.27), encoded by k141_714_108.
- H2O + Phosphatidylglycerophosphate (dioctadecanoyl, n-C18:0) -> Phosphatidylglycerol (dioctadecanoyl, n-C18:0) + Phosphate in the periplasm. Phosphatidylglycerol phosphate phosphatase (periplasm, n-C18:0) (EC 3.1.3.27), encoded by k141_714_108.
- H2O + Phosphatidylglycerophosphate (dioctadec-11-enoyl, n-C18:1) -> Phosphatidylglycerol (dioctadec-11-enoyl, n-C18:1) + Phosphate in the periplasm. Phosphatidylglycerol phosphate phosphatase (periplasm, n-C18:1) (EC 3.1.3.27), encoded by k141_714_108.
- H2O + Phosphatidylethanolamine (didodecanoyl, n-C12:0) -> 2-Acyl-sn-glycero-3-phosphoethanolamine (n-C12:0) + Dodecanoate (n-C12:0) + H+ in the periplasm. Phospholipase A1 (phosphatidylethanolamine, n-C12:0) (periplasm), no gene assigned.
- H2O + Phosphatidylethanolamine (ditetradecanoyl, n-C14:0) -> 2-Acyl-sn-glycero-3-phosphoethanolamine (n-C14:0) + H+ + Tetradecanoate (n-C14:0) in the periplasm. Phospholipase A1 (phosphatidylethanolamine, n-C14:0) (periplasm), no gene assigned.
- H2O + Phosphatidylethanolamine (ditetradec-7-enoyl, n-C14:1) -> 2-Acyl-sn-glycero-3-phosphoethanolamine (n-C14:1) + H+ + Tetradecenoate (n-C14:1) in the periplasm. Phospholipase A1 (phosphatidylethanolamine, n-C14:1) (periplasm), no gene assigned.
- H2O + Phosphatidylethanolamine (dihexadecanoyl, n-C16:0) -> 2-Acyl-sn-glycero-3-phosphoethanolamine (n-C16:0) + H+ + Hexadecanoate (n-C16:0) in the periplasm. Phospholipase A1 (phosphatidylethanolamine, n-C16:0) (periplasm) (EC 3.1.1.32), no gene assigned.
- H2O + Phosphatidylethanolamine (dihexadec-9enoyl, n-C16:1) -> 2-Acyl-sn-glycero-3-phosphoethanolamine (n-C16:1) + H+ + Hexadecenoate (n-C16:1) in the periplasm. Phospholipase A1 (phosphatidylethanolamine, n-C16:1) (periplasm), no gene assigned.
- H2O + Phosphatidylethanolamine (dioctadecanoyl, n-C18:0) -> 2-Acyl-sn-glycero-3-phosphoethanolamine (n-C18:0) + H+ + Octadecanoate (n-C18:0) in the periplasm. Phospholipase A1 (phosphatidylethanolamine, n-C18:0) (periplasm) (EC 3.1.1.32), no gene assigned.
- H2O + Phosphatidylethanolamine (dioctadec-11-enoyl, n-C18:1) -> 2-Acyl-sn-glycero-3-phosphoethanolamine (n-C18:1) + H+ + Octadecenoate (n-C18:1) in the periplasm. Phospholipase A1 (phosphatidylethanolamine, n-C18:1) (periplasm), no gene assigned.
- H2O + Phosphatidylethanolamine (didodecanoyl, n-C12:0) -> 1-Acyl-sn-glycero-3-phosphoethanolamine (n-C12:0) + Dodecanoate (n-C12:0) + H+ in the periplasm. Phospholipase A2 (phosphatidylethanolamine, n-C12:0) (periplasm), no gene assigned.
- 1-Acyl-sn-glycero-3-phosphoethanolamine (n-C12:0) + H2O -> Dodecanoate (n-C12:0) + Sn-Glycero-3-phosphoethanolamine + H+ in the periplasm. Lysophospholipase L1 (2-acylglycerophosphoethanolamine, n-C12:0) (periplasm), no gene assigned.
- Sn-Glycero-3-phosphoethanolamine + H2O -> Ethanolamine + Glycerol 3-phosphate + H+ in the periplasm. Glycerophosphodiester phosphodiesterase (Glycerophosphoethanolamine) (EC 3.1.4.2, 3.1.4.46), no gene assigned.

Genes: k141_129_5, k141_880_78, k141_910_128, k141_234_13, k141_391_6, k141_128_67, k141_297_3, k141_106_23, k141_320_70, k141_457_1, k141_943_6, k141_477_5, k141_962_1, k141_551_5, k141_675_25, k141_918_4, k141_355_9, k141_734_6, k141_415_2, k141_724_2, k141_985_3, k141_128_32, k141_714_108, k141_193_2, k141_868_24, k141_559_2, k141_965_4, k141_910_64, k141_910_63